Phenylalanine, tyrosine and tryptophan biosynthesis in an organism or community that the file does not name
Subsystem of 267671.5.cop (O2U/Lepto-Gluc-Metab), a genome-scale metabolic model of an organism or community that the file does not name. It holds 18 reactions and 20 genes.
The model file names no subsystems; reactions are grouped by the subsystem or pathway that their identifiers have in BiGG, VMH, KEGG or MetaCyc, so a group may be only a fragment of its pathway.
The model names genes by KEGG entries, such as lil:LB_123. These are probably homologs, not this organism's own genes.

- ATP + Shikimate <-> ADP + H+ + 3-phosphoshikimate in the cytosol. ATP:shikimate 3-phosphotransferase (EC 2.7.1.71), encoded by lil:LB_123.
- Phosphoenolpyruvate + 3-phosphoshikimate -> Phosphate + 5-O--1-Carboxyvinyl-3-phosphoshikimate in the cytosol. 3-Phosphoshikimate 1-Carboxyvinyltransferase (EC 2.5.1.19), encoded by een:BBD30_05545 or lic:LIC_12449.
- 5-O--1-Carboxyvinyl-3-phosphoshikimate -> Chorismate + Phosphate in the cytosol. Chorismate Synthase (EC 4.2.3.5), encoded by lil:LA_0157.
- Chorismate -> Prephenate in the cytosol. Chorismate Mutase (EC 5.4.99.5), encoded by lil:LA_1256.
- Prephenate + H+ -> Phenylpyruvate + H2O + CO2 in the cytosol. Prephenate Dehydratase (EC 4.2.1.51, 4.2.1.91), encoded by hfr:G5S34_23215 or lil:LA_1256 or fva:FV113G1_16900.
- NAD + Prephenate -> NADH + CO2 + p-hydroxyphenylpyruvate in the cytosol. Prephenate Dehydrogenase (EC 1.3.1.12), encoded by lil:LA_1257.
- L-Glutamine + Chorismate -> Pyruvate + L-Glutamate + H+ + Anthranilate in the cytosol. ANS (EC 4.1.3.27), encoded by lil:LA_3629 or lic:LIC_10582.
- Anthranilate + PRPP -> N-5-phosphoribosyl-anthranilate + PPi + H+ in the cytosol. ANPRT (EC 2.4.2.18), encoded by lic:LIC_12541.
- N-5-phosphoribosyl-anthranilate <-> 1-(2-carboxyphenylamino)-1-deoxyribulose 5-phosphate in the cytosol. Pra Isomerase (EC 5.3.1.24), encoded by lil:LA_2147.
- 1-(2-carboxyphenylamino)-1-deoxyribulose 5-phosphate + H+ -> H2O + CO2 + Indoleglycerol phosphate in the cytosol. 1-(2-Carboxyphenylamino)-1-deoxy-D-ribulose-5-phosphate (EC 4.1.1.48), encoded by lil:LA_0840.
- Indoleglycerol phosphate <-> Glyceraldehyde3-phosphate + indol in the cytosol. (1S,2R)-1-C-(Indol-3-Yl)Glycerol 3-Phosphate D-Glyceraldehyde-3-Phosphate-Lyase (EC 4.1.2.8, 4.2.1.20), encoded by lil:LA_3289 or lil:LA_3288.
- L-Serine + indol -> L-Tryptophan + H2O in the cytosol. L-Serine hydro-lyase (adding indoleglycerol-phosphate) (EC 4.2.1.122, 4.2.1.20), encoded by lil:LA_3289 or lil:LA_3288.
- NH3 + Chorismate -> H2O + Pyruvate + H+ + Anthranilate in the cytosol. Chorismate Pyruvate-Lyase (Amino-Accepting; Anthranilate-Forming) (EC 4.1.3.27), encoded by lil:LA_3629 or lic:LIC_10582.
- Pretyrosine + H+ -> L-Phenylalanine + H2O + CO2 in the cytosol. L-Arogenate hydro-lyase (decarboxylating) (EC 4.2.1.51, 4.2.1.91), encoded by hfr:G5S34_23215 or lil:LA_1256 or fva:FV113G1_16900.
- D-Erythrose4-phosphate + H2O + Phosphoenolpyruvate -> DAHP + Phosphate in the cytosol. Dahpsyn-Rxn.N (EC 2.5.1.54, 4.1.2.15), encoded by lic:LIC_13162.
- DAHP -> Phosphate + 5-Dehydroquinate in the cytosol. 3-Dehydroquinate-Synthase-Rxn.D (EC 4.2.3.4), encoded by lil:LB_086.
- 5-Dehydroquinate <-> 3-Dehydroshikimate + H2O in the cytosol. 3-DEHYDROQUINATE-DEHYDRATASE-RXN (EC 4.2.1.10), encoded by lic:LIC_10039 or puv:PUV_21100.
- NADP + Shikimate <-> NADPH + H+ + 3-Dehydroshikimate in the cytosol. Shikimate 5-Dehydrogenase (EC 1.1.1.25, 1.1.1.282), encoded by puv:PUV_21100 or lic:LIC_12949.